A KEGG organism pathway
Organism: Pseudomonas sp. NyZ201 (Prokaryotes > Bacteria > other Gammaproteobacteria > Pseudomonas)
Genes are placed on KEGG's reference pathway by orthology. The organism may not use every step.
Only part of this genome's gene assignments is listed here.

## Reaction sequence 1 (genes listed for only part of it)
1. Acetyl-[acyl-carrier protein] + Malonyl-[acyl-carrier protein] => Acetoacetyl-[acp]. Reaction R04355.
2. Acetoacetyl-[acp] <=> (3R)-3-Hydroxybutanoyl-[acyl-carrier protein]. Reaction R04533.
3. (3R)-3-Hydroxybutanoyl-[acyl-carrier protein] <=> But-2-enoyl-[acyl-carrier protein]. (3R)-3-Hydroxybutanoyl-[acyl-carrier protein] <=> But-2-enoyl-[acyl-carrier protein] + H2O (R04428, EC 4.2.1.59). Catalysed by 3-hydroxyacyl-[acyl-carrier protein] dehydratase / trans-2-decenoyl-[acyl-carrier protein] isomerase: fabA (ACPFMA_18955).
4. But-2-enoyl-[acyl-carrier protein] <=> Butyryl-[acp]. Butyryl-[acp] + NAD+ <=> But-2-enoyl-[acyl-carrier protein] + NADH + H+ (R04429, EC 1.3.1.9). Catalysed by enoyl-[acyl-carrier protein] reductase I: fabI (ACPFMA_18660). Alternatively: Butyryl-[acp] + NADP+ <=> But-2-enoyl-[acyl-carrier protein] + NADPH + H+ (R04430, EC 1.3.1.10). Catalysed by enoyl-[acyl-carrier protein] reductase I: fabI.
5. Butyryl-[acp] + Malonyl-[acyl-carrier protein] => 3-Oxohexanoyl-[acp]. Reaction R04952.
6. 3-Oxohexanoyl-[acp] <=> (3R)-3-Hydroxyhexanoyl-[acyl-carrier protein]. Reaction R04953.
7. (3R)-3-Hydroxyhexanoyl-[acyl-carrier protein] <=> trans-Hex-2-enoyl-[acp]. (3R)-3-Hydroxyhexanoyl-[acyl-carrier protein] <=> trans-Hex-2-enoyl-[acp] + H2O (R04954, EC 4.2.1.59). Catalysed by 3-hydroxyacyl-[acyl-carrier protein] dehydratase / trans-2-decenoyl-[acyl-carrier protein] isomerase: fabA.
8. trans-Hex-2-enoyl-[acp] <=> Hexanoyl-[acp]. Hexanoyl-[acp] + NAD+ <=> trans-Hex-2-enoyl-[acp] + NADH + H+ (R04955, EC 1.3.1.9). Catalysed by enoyl-[acyl-carrier protein] reductase I: fabI. Alternatively: Hexanoyl-[acp] + NADP+ <=> trans-Hex-2-enoyl-[acp] + NADPH + H+ (R04956, EC 1.3.1.10). Catalysed by enoyl-[acyl-carrier protein] reductase I: fabI.
9. Hexanoyl-[acp] + Malonyl-[acyl-carrier protein] => 3-Oxooctanoyl-[acp]. Reaction R04957.
10. 3-Oxooctanoyl-[acp] <=> (3R)-3-Hydroxyoctanoyl-[acyl-carrier protein]. Reaction R04536.
11. (3R)-3-Hydroxyoctanoyl-[acyl-carrier protein] <=> trans-Oct-2-enoyl-[acp]. (3R)-3-Hydroxyoctanoyl-[acyl-carrier protein] <=> trans-Oct-2-enoyl-[acp] + H2O (R04537, EC 4.2.1.59). Catalysed by 3-hydroxyacyl-[acyl-carrier protein] dehydratase / trans-2-decenoyl-[acyl-carrier protein] isomerase: fabA.
12. trans-Oct-2-enoyl-[acp] <=> Octanoyl-[acp]. Octanoyl-[acp] + NAD+ <=> trans-Oct-2-enoyl-[acp] + NADH + H+ (R04958, EC 1.3.1.9). Catalysed by enoyl-[acyl-carrier protein] reductase I: fabI. Alternatively: Octanoyl-[acp] + NADP+ <=> trans-Oct-2-enoyl-[acp] + NADPH + H+ (R04959, EC 1.3.1.10). Catalysed by enoyl-[acyl-carrier protein] reductase I: fabI.
13. Octanoyl-[acp] + Malonyl-[acyl-carrier protein] => 3-Oxodecanoyl-[acp]. Reaction R04960.
14. 3-Oxodecanoyl-[acp] <=> (3R)-3-Hydroxydecanoyl-[acyl-carrier protein]. Reaction R04534.
15. (3R)-3-Hydroxydecanoyl-[acyl-carrier protein] <=> trans-Dec-2-enoyl-[acp]. (3R)-3-Hydroxydecanoyl-[acyl-carrier protein] <=> trans-Dec-2-enoyl-[acp] + H2O (R04535, EC 4.2.1.59). Catalysed by 3-hydroxyacyl-[acyl-carrier protein] dehydratase / trans-2-decenoyl-[acyl-carrier protein] isomerase: fabA.
16. trans-Dec-2-enoyl-[acp] <=> Decanoyl-[acp]. Decanoyl-[acp] + NAD+ <=> trans-Dec-2-enoyl-[acp] + NADH + H+ (R04961, EC 1.3.1.9). Catalysed by enoyl-[acyl-carrier protein] reductase I: fabI. Alternatively: Decanoyl-[acp] + NADP+ <=> trans-Dec-2-enoyl-[acp] + NADPH + H+ (R04962, EC 1.3.1.10). Catalysed by enoyl-[acyl-carrier protein] reductase I: fabI.
17. Decanoyl-[acp] + Malonyl-[acyl-carrier protein] => 3-Oxododecanoyl-[acp]. Reaction R04963.
18. 3-Oxododecanoyl-[acp] <=> (3R)-3-Hydroxydodecanoyl-[acyl-carrier protein]. Reaction R04964.
19. (3R)-3-Hydroxydodecanoyl-[acyl-carrier protein] <=> trans-Dodec-2-enoyl-[acp]. (3R)-3-Hydroxydodecanoyl-[acyl-carrier protein] <=> trans-Dodec-2-enoyl-[acp] + H2O (R04965, EC 4.2.1.59). Catalysed by 3-hydroxyacyl-[acyl-carrier protein] dehydratase / trans-2-decenoyl-[acyl-carrier protein] isomerase: fabA.
20. trans-Dodec-2-enoyl-[acp] <=> Dodecanoyl-[acyl-carrier protein]. Dodecanoyl-[acyl-carrier protein] + NAD+ <=> trans-Dodec-2-enoyl-[acp] + NADH + H+ (R04724, EC 1.3.1.9). Catalysed by enoyl-[acyl-carrier protein] reductase I: fabI. Alternatively: Dodecanoyl-[acyl-carrier protein] + NADP+ <=> trans-Dodec-2-enoyl-[acp] + NADPH + H+ (R04725, EC 1.3.1.10). Catalysed by enoyl-[acyl-carrier protein] reductase I: fabI.
21. Dodecanoyl-[acyl-carrier protein] + Malonyl-[acyl-carrier protein] => 3-Oxotetradecanoyl-[acp]. Reaction R04726.
22. 3-Oxotetradecanoyl-[acp] <=> (3R)-3-Hydroxytetradecanoyl-[acyl-carrier protein]. Reaction R04566.
23. (3R)-3-Hydroxytetradecanoyl-[acyl-carrier protein] <=> trans-Tetradec-2-enoyl-[acp]. (3R)-3-Hydroxytetradecanoyl-[acyl-carrier protein] <=> trans-Tetradec-2-enoyl-[acp] + H2O (R04568, EC 4.2.1.59). Catalysed by 3-hydroxyacyl-[acyl-carrier protein] dehydratase / trans-2-decenoyl-[acyl-carrier protein] isomerase: fabA.
24. trans-Tetradec-2-enoyl-[acp] <=> Tetradecanoyl-[acp]. Tetradecanoyl-[acp] + NAD+ <=> trans-Tetradec-2-enoyl-[acp] + NADH + H+ (R04966, EC 1.3.1.9). Catalysed by enoyl-[acyl-carrier protein] reductase I: fabI. Alternatively: Tetradecanoyl-[acp] + NADP+ <=> trans-Tetradec-2-enoyl-[acp] + NADPH + H+ (R04967, EC 1.3.1.10). Catalysed by enoyl-[acyl-carrier protein] reductase I: fabI.
25. Tetradecanoyl-[acp] + Malonyl-[acyl-carrier protein] => 3-Oxohexadecanoyl-[acp]. Reaction R04968.
26. 3-Oxohexadecanoyl-[acp] <=> (3R)-3-Hydroxypalmitoyl-[acyl-carrier protein]. Reaction R04543.
27. (3R)-3-Hydroxypalmitoyl-[acyl-carrier protein] <=> trans-Hexadec-2-enoyl-[acp]. (3R)-3-Hydroxypalmitoyl-[acyl-carrier protein] <=> trans-Hexadec-2-enoyl-[acp] + H2O (R04544, EC 4.2.1.59). Catalysed by 3-hydroxyacyl-[acyl-carrier protein] dehydratase / trans-2-decenoyl-[acyl-carrier protein] isomerase: fabA.
28. trans-Hexadec-2-enoyl-[acp] <=> Hexadecanoyl-[acp]. Hexadecanoyl-[acp] + NAD+ <=> trans-Hexadec-2-enoyl-[acp] + NADH + H+ (R04969, EC 1.3.1.9). Catalysed by enoyl-[acyl-carrier protein] reductase I: fabI. Alternatively: Hexadecanoyl-[acp] + NADP+ <=> trans-Hexadec-2-enoyl-[acp] + NADPH + H+ (R04970, EC 1.3.1.10). Catalysed by enoyl-[acyl-carrier protein] reductase I: fabI.

## Further reactions
  Acetyl-CoA <=> Malonyl-CoA. ATP + Acetyl-CoA + HCO3- <=> ADP + Orthophosphate + Malonyl-CoA (R00742, EC 6.4.1.2). Catalysed by acetyl-CoA carboxylase carboxyl transferase subunit beta: accD (ACPFMA_08245).
  Hexadecanoic acid => Palmitoyl-CoA. ATP + Hexadecanoic acid + CoA <=> AMP + Palmitoyl-CoA + Diphosphate (R01280, EC 6.2.1.3). Catalysed by long-chain-fatty-acid---CoA ligase: fadD1 (ACPFMA_20715), fadD2 (ACPFMA_20720).
  (3R)-3-Hydroxyacyl-[acyl-carrier protein] <=> trans-2,3-Dehydroacyl-[acyl-carrier protein]. (3R)-3-Hydroxyacyl-[acyl-carrier protein] <=> trans-2,3-Dehydroacyl-[acyl-carrier protein] + H2O (R10208, EC 4.2.1.59). Catalysed by 3-hydroxyacyl-[acyl-carrier protein] dehydratase / trans-2-decenoyl-[acyl-carrier protein] isomerase: fabA.
  trans-2,3-Dehydroacyl-[acyl-carrier protein] <=> Acyl-[acyl-carrier protein]. Acyl-[acyl-carrier protein] + NAD+ <=> trans-2,3-Dehydroacyl-[acyl-carrier protein] + NADH + H+ (R01403, EC 1.3.1.9). Catalysed by enoyl-[acyl-carrier protein] reductase I: fabI.
  trans-2,3-Dehydroacyl-[acyl-carrier protein] <=> Acyl-[acyl-carrier protein]. Acyl-[acyl-carrier protein] + NADP+ <=> trans-2,3-Dehydroacyl-[acyl-carrier protein] + NADPH + H+ (R01404, EC 1.3.1.10). Catalysed by enoyl-[acyl-carrier protein] reductase I: fabI.
  (2E)-Octadecenoyl-[acp] <=> Octadecanoyl-[acyl-carrier protein]. (2E)-Octadecenoyl-[acp] + NADH + H+ <=> Octadecanoyl-[acyl-carrier protein] + NAD+ (R07765, EC 1.3.1.9). Catalysed by enoyl-[acyl-carrier protein] reductase I: fabI.
  trans-Dec-2-enoyl-[acp] <=> cis-Dec-3-enoyl-[acp] (R07639, EC 5.3.3.14). Catalysed by 3-hydroxyacyl-[acyl-carrier protein] dehydratase / trans-2-decenoyl-[acyl-carrier protein] isomerase: fabA.
  Long-chain fatty acid => Long-chain acyl-CoA. ATP + Long-chain fatty acid + CoA <=> AMP + Diphosphate + Long-chain acyl-CoA (R00390, EC 6.2.1.3). Catalysed by long-chain-fatty-acid---CoA ligase: fadD1, fadD2.

Name of this pathway: Fatty acid biosynthesis - Pseudomonas sp. NyZ201
KEGG pathway psny00061
Class: Metabolism > Lipid metabolism

## Modules complete in this genome
  beta-Oxidation, acyl-CoA synthesis (M00086)
  Fatty acid biosynthesis, elongation (M00083)
